A KEGG organism pathway
Organism: Lachnoclostridium sp. YL32 (Prokaryotes > Bacteria > Clostridia > Lachnoclostridium) (part 2 of 2)
The steps and any description are KEGG's general ones. This genome's genes are matched to them by orthology.

Further reactions
  L-Aspartate <=> Oxaloacetate. L-Aspartate + 2-Oxoglutarate <=> Oxaloacetate + L-Glutamate (R00355, EC 2.6.1.1). Catalysed by aspartate aminotransferase: A4V08_33315.
  Oxaloacetate <=> Phosphoenolpyruvate. ATP + Oxaloacetate <=> ADP + Phosphoenolpyruvate + CO2 (R00341, EC 4.1.1.49). Catalysed by phosphoenolpyruvate carboxykinase (ATP): A4V08_33260.
  Phosphoenolpyruvate + Glycerone <=> Pyruvate + Glycerone phosphate (R01012, EC 2.7.1.121). Catalysed by phosphoenolpyruvate---glycerone phosphotransferase subunit DhaK: A4V08_07195, A4V08_13870, A4V08_15520.
  Pyruvate <=> Phosphoenolpyruvate. ATP + Pyruvate <=> ADP + Phosphoenolpyruvate (R00200, EC 2.7.1.40). Catalysed by pyruvate kinase: A4V08_25030.
  Pyruvate <=> Acetyl-CoA. Pyruvate + CoA + NAD+ <=> Acetyl-CoA + CO2 + NADH + H+ (R00209, EC 1.2.1.104). Catalysed by dihydrolipoyl dehydrogenase: A4V08_18425, A4V08_22795.
  Pyruvate <=> Acetyl-CoA. 2 Reduced ferredoxin + Acetyl-CoA + CO2 + 2 H+ <=> 2 Oxidized ferredoxin + Pyruvate + CoA (R01196, EC 1.2.7.1). Catalysed by pyruvate-ferredoxin/flavodoxin oxidoreductase: A4V08_04670.
  4-Coumarate <=> 4-Hydroxystyrene. 4-Coumarate <=> 4-Hydroxystyrene + CO2 (R02952, EC 4.1.1.102). Catalysed by flavin prenyltransferase: A4V08_04555, A4V08_07365.
  L-Tyrosine <=> 3-(4-Hydroxyphenyl)pyruvate. L-Tyrosine + 2-Oxoglutarate <=> 3-(4-Hydroxyphenyl)pyruvate + L-Glutamate (R00734, EC 2.6.1.1, 2.6.1.9). Catalysed by histidinol-phosphate aminotransferase: A4V08_33320; aspartate aminotransferase: A4V08_33315.
  Dimethylallyl diphosphate <=> tRNA containing 6-isopentenyladenosine. Dimethylallyl diphosphate + tRNA adenine <=> Diphosphate + tRNA containing 6-isopentenyladenosine (R01122, EC 2.5.1.75). Catalysed by tRNA dimethylallyltransferase: A4V08_00765.
  2-Oxoglutarate <=> Succinyl-CoA. 2-Oxoglutarate + CoA + NAD+ <=> Succinyl-CoA + CO2 + NADH + H+ (R08549, EC 1.2.1.105). Catalysed by dihydrolipoyl dehydrogenase: A4V08_18425, A4V08_22795.
  L-Glutamate <=> 2-Oxoglutarate. 2 L-Glutamate + NADP+ <=> L-Glutamine + 2-Oxoglutarate + NADPH + H+ (R00114, EC 1.4.1.13). Catalysed by glutamate synthase (NADPH) large chain: A4V08_05355; glutamate synthase (NADPH) small chain: A4V08_05350, A4V08_07320, A4V08_27145, A4V08_28950.
  L-Glutamate <=> L-Glutamyl 5-phosphate. ATP + L-Glutamate <=> ADP + L-Glutamyl 5-phosphate (R00239, EC 2.7.2.11). Catalysed by glutamate 5-kinase: A4V08_34465.
  L-Glutamate <=> N-Acetyl-L-glutamate. Acetyl-CoA + L-Glutamate <=> CoA + N-Acetyl-L-glutamate (R00259, EC 2.3.1.1). Catalysed by glutamate N-acetyltransferase / amino-acid N-acetyltransferase: A4V08_09080; N-acetylglutamate synthase: A4V08_09085.
  N-Acetyl-L-glutamate <=> N-Acetyl-L-glutamate 5-phosphate. ATP + N-Acetyl-L-glutamate <=> ADP + N-Acetyl-L-glutamate 5-phosphate (R02649, EC 2.7.2.8). Catalysed by acetylglutamate kinase: A4V08_09075.
  Links L-2,4-Diaminobutanoate and 1,3-Diaminopropane. L-2,4-Diaminobutanoate <=> 1,3-Diaminopropane + CO2 (R07650, EC 4.1.1.86). Catalysed by L-2,4-diaminobutyrate decarboxylase: A4V08_09485.
  3-Phospho-D-glycerate <=> 3-Phospho-D-glyceroyl phosphate. ATP + 3-Phospho-D-glycerate <=> ADP + 3-Phospho-D-glyceroyl phosphate (R01512, EC 2.7.2.3). Catalysed by phosphoglycerate kinase: A4V08_29115.
  3-Phospho-D-glycerate <=> 3-Phosphonooxypyruvate. 3-Phospho-D-glycerate + NAD+ <=> 3-Phosphonooxypyruvate + NADH + H+ (R01513, EC 1.1.1.95). Catalysed by D-3-phosphoglycerate dehydrogenase / 2-oxoglutarate reductase: A4V08_23515.
  L-Serine <=> Pyruvate. L-Serine <=> Pyruvate + Ammonia (R00220, EC 4.3.1.17, 4.3.1.19). Catalysed by L-serine dehydratase: A4V08_33305, A4V08_33310; threonine dehydratase: A4V08_00975.
  O-Phospho-L-serine <=> 3-Phosphonooxypyruvate. O-Phospho-L-serine + 2-Oxoglutarate <=> 3-Phosphonooxypyruvate + L-Glutamate (R04173, EC 2.6.1.52). Catalysed by phosphoserine aminotransferase: A4V08_23510.
  L-Cystathionine <=> L-Homocysteine. L-Cystathionine + H2O <=> L-Homocysteine + Ammonia + Pyruvate (R01286, EC 4.4.1.13). Catalysed by cysteine-S-conjugate beta-lyase: A4V08_05320, A4V08_08625, A4V08_11790, A4V08_12350, A4V08_12465, A4V08_35555.
  L-Homocysteine <=> L-Methionine. 5-Methyltetrahydrofolate + L-Homocysteine <=> Tetrahydrofolate + L-Methionine (R00946, EC 2.1.1.13). Catalysed by 5-methyltetrahydrofolate--homocysteine methyltransferase: A4V08_05225.
  2-(2'-Methylthio)ethylmalic acid <=> 3-(2'-Methylthio)ethylmalic acid (R08620, EC 4.2.1.170). Catalysed by 3-isopropylmalate/(R)-2-methylmalate dehydratase large subunit: A4V08_06945.
  2-Oxo-5-methylthiopentanoic acid <=> Homomethionine. 2-Oxo-5-methylthiopentanoic acid + L-Amino acid <=> Homomethionine + 2-Oxo acid (R08622, EC 2.6.1.-). Catalysed by branched-chain amino acid aminotransferase: A4V08_13560.
  D-Glycerate <=> 2-Phospho-D-glycerate. D-Glycerate + ATP <=> 2-Phospho-D-glycerate + ADP (R08572, EC 2.7.1.165). Catalysed by glycerate 2-kinase: A4V08_24830.
  2-Phospho-D-glycerate <=> Phosphoenolpyruvate. 2-Phospho-D-glycerate <=> Phosphoenolpyruvate + H2O (R00658, EC 4.2.1.11). Catalysed by enolase 1/2/3: A4V08_08140.
  2-Phospho-D-glycerate <=> 3-Phospho-D-glycerate (R01518, EC 5.4.2.12). Catalysed by 2,3-bisphosphoglycerate-independent phosphoglycerate mutase: A4V08_29125.
  Ammonia <=> Carbamoyl phosphate. ATP + Ammonia + HCO3- <=> ADP + Carbamoyl phosphate + H2O (R00150, EC 2.7.2.2). Catalysed by carbamate kinase: A4V08_08000, A4V08_12365, A4V08_26295.
  Ammonia <=> L-Glutamine. L-Glutamine + H2O <=> L-Glutamate + Ammonia (R00256, EC 6.3.5.5). Catalysed by carbamoyl-phosphate synthase large subunit: A4V08_13105, A4V08_26275; carbamoyl-phosphate synthase small subunit: A4V08_26270.
  L-Proline <=> (S)-1-Pyrroline-5-carboxylate. L-Proline + NAD+ <=> (S)-1-Pyrroline-5-carboxylate + NADH + H+ (R01248, EC 1.5.1.2). Catalysed by pyrroline-5-carboxylate reductase: A4V08_25040.
  L-Proline <=> (S)-1-Pyrroline-5-carboxylate. L-Proline + NADP+ <=> (S)-1-Pyrroline-5-carboxylate + NADPH + H+ (R01251, EC 1.5.1.2). Catalysed by pyrroline-5-carboxylate reductase: A4V08_25040.
  ATP + Glycerol <=> ADP + sn-Glycerol 3-phosphate (R00847, EC 2.7.1.30). Catalysed by glycerol kinase: A4V08_04290, A4V08_07225.
  CDP-diacylglycerol <=> Phosphatidylserine. CDP-diacylglycerol + L-Serine <=> CMP + Phosphatidylserine (R01800, EC 2.7.8.8). Catalysed by CDP-diacylglycerol---serine O-phosphatidyltransferase: A4V08_25690.
  Phosphatidylserine <=> Phosphatidylethanolamine. Phosphatidylserine <=> Phosphatidylethanolamine + CO2 (R02055, EC 4.1.1.65). Catalysed by phosphatidylserine decarboxylase: A4V08_25685.
  Phosphatidate <=> CDP-diacylglycerol. CTP + Phosphatidate <=> Diphosphate + CDP-diacylglycerol (R01799, EC 2.7.7.41). Catalysed by phosphatidate cytidylyltransferase: A4V08_01945.
  Phosphatidate <=> 1-Acyl-sn-glycerol 3-phosphate. Phosphatidate + CoA <=> 1-Acyl-sn-glycerol 3-phosphate + Acyl-CoA (R02241, EC 2.3.1.51). Catalysed by 1-acyl-sn-glycerol-3-phosphate acyltransferase: A4V08_17805, A4V08_19300.
  L-Glutamate 5-semialdehyde <=> L-Glutamyl 5-phosphate. L-Glutamate 5-semialdehyde + Orthophosphate + NADP+ <=> L-Glutamyl 5-phosphate + NADPH + H+ (R03313, EC 1.2.1.41). Catalysed by glutamate-5-semialdehyde dehydrogenase: A4V08_34475.
  N-Acetyl-L-glutamate 5-semialdehyde <=> N-Acetyl-L-glutamate 5-phosphate. N-Acetyl-L-glutamate 5-semialdehyde + Orthophosphate + NADP+ <=> N-Acetyl-L-glutamate 5-phosphate + NADPH + H+ (R03443, EC 1.2.1.38). Catalysed by N-acetyl-gamma-glutamyl-phosphate reductase: A4V08_09090.
  sn-Glycerol 3-phosphate <=> Glycerone phosphate. sn-Glycerol 3-phosphate + NAD+ <=> Glycerone phosphate + NADH + H+ (R00842, EC 1.1.1.94). Catalysed by glycerol-3-phosphate dehydrogenase (NAD(P)+): gpsA (A4V08_34610).
  sn-Glycerol 3-phosphate <=> Glycerone phosphate. sn-Glycerol 3-phosphate + NADP+ <=> Glycerone phosphate + NADPH + H+ (R00844, EC 1.1.1.94). Catalysed by glycerol-3-phosphate dehydrogenase (NAD(P)+): gpsA.
  sn-Glycerol 3-phosphate <=> Glycerone phosphate. sn-Glycerol 3-phosphate + FAD <=> Glycerone phosphate + FADH2 (R00848, EC 1.1.5.3). Catalysed by glycerol-3-phosphate dehydrogenase: A4V08_07215, A4V08_21165.
  sn-Glycerol 3-phosphate <=> 1-Acyl-sn-glycerol 3-phosphate. Acyl phosphate + sn-Glycerol 3-phosphate <=> 1-Acyl-sn-glycerol 3-phosphate + Orthophosphate (R12241, EC 2.3.1.275). Catalysed by acyl phosphate:glycerol-3-phosphate acyltransferase: A4V08_34605.
  D-Ribulose 5-phosphate <=> D-Xylulose 5-phosphate (R01529, EC 5.1.3.1). Catalysed by ribulose-phosphate 3-epimerase: A4V08_02570, A4V08_06590, A4V08_33465.
  D-Fructose 6-phosphate <=> D-Fructose 1,6-bisphosphate. ATP + D-Fructose 6-phosphate <=> ADP + D-Fructose 1,6-bisphosphate (R00756, EC 2.7.1.11). Catalysed by 6-phosphofructokinase 1: A4V08_04110; ATP-dependent phosphofructokinase / diphosphate-dependent phosphofructokinase: A4V08_08700, A4V08_15790, A4V08_21590, A4V08_22360, A4V08_22650, A4V08_33810, A4V08_33840.
  D-Fructose 1,6-bisphosphate <=> Glycerone phosphate + D-Glyceraldehyde 3-phosphate (R01068, EC 4.1.2.13). Catalysed by fructose-bisphosphate aldolase, class I: A4V08_33435; fructose-bisphosphate aldolase, class II: A4V08_03065, A4V08_05985, A4V08_13005, A4V08_13860, A4V08_16510, A4V08_19530, A4V08_20965, A4V08_21585, A4V08_23590.
  D-Glyceraldehyde 3-phosphate <=> Glycerone phosphate (R01015, EC 5.3.1.1). Catalysed by triosephosphate isomerase (TIM): A4V08_21595, A4V08_29120.
  D-Glyceraldehyde 3-phosphate <=> 3-Phospho-D-glyceroyl phosphate. D-Glyceraldehyde 3-phosphate + Orthophosphate + NAD+ <=> 3-Phospho-D-glyceroyl phosphate + NADH + H+ (R01061, EC 1.2.1.12). Catalysed by glyceraldehyde 3-phosphate dehydrogenase (phosphorylating): A4V08_29110.
  D-Glyceraldehyde 3-phosphate + D-Fructose 6-phosphate <=> D-Erythrose 4-phosphate + D-Xylulose 5-phosphate. D-Fructose 6-phosphate + D-Glyceraldehyde 3-phosphate <=> D-Erythrose 4-phosphate + D-Xylulose 5-phosphate (R01067, EC 2.2.1.1). Catalysed by transketolase: A4V08_04275, A4V08_04280, A4V08_09110, A4V08_11800, A4V08_18865, A4V08_18870, A4V08_19605, A4V08_19610, A4V08_21465, A4V08_21475, A4V08_24915, A4V08_24920, A4V08_28595, A4V08_28600.
  D-Glyceraldehyde 3-phosphate + Sedoheptulose 7-phosphate <=> D-Xylulose 5-phosphate + D-Ribose 5-phosphate. Sedoheptulose 7-phosphate + D-Glyceraldehyde 3-phosphate <=> D-Ribose 5-phosphate + D-Xylulose 5-phosphate (R01641, EC 2.2.1.1). Catalysed by transketolase: A4V08_04275, A4V08_04280, A4V08_09110, A4V08_11800, A4V08_18865, A4V08_18870, A4V08_19605, A4V08_19610, A4V08_21465, A4V08_21475, A4V08_24915, A4V08_24920, A4V08_28595, A4V08_28600.
  D-Ribose 5-phosphate <=> 5-Phospho-alpha-D-ribose 1-diphosphate. ATP + D-Ribose 5-phosphate <=> AMP + 5-Phospho-alpha-D-ribose 1-diphosphate (R01049, EC 2.7.6.1). Catalysed by ribose-phosphate pyrophosphokinase: A4V08_11730, A4V08_34590.
  D-Ribose 5-phosphate <=> D-Ribulose 5-phosphate (R01056, EC 5.3.1.6). Catalysed by ribose 5-phosphate isomerase B: A4V08_04225, A4V08_18995, A4V08_22370.
  D-Glyceraldehyde 3-phosphate + Sedoheptulose 7-phosphate <=> D-Erythrose 4-phosphate + D-Fructose 6-phosphate. Sedoheptulose 7-phosphate + D-Glyceraldehyde 3-phosphate <=> D-Erythrose 4-phosphate + D-Fructose 6-phosphate (R08575, EC 2.2.1.2). Catalysed by transaldolase: A4V08_18725.
  D-Fructose 6-phosphate <=> D-Fructose 1,6-bisphosphate. D-Fructose 1,6-bisphosphate + H2O <=> D-Fructose 6-phosphate + Orthophosphate (R00762, EC 3.1.3.11). Catalysed by fructose-1,6-bisphosphatase III: A4V08_01740, A4V08_23920.
  D-Fructose 6-phosphate <=> D-Fructose 1,6-bisphosphate. Diphosphate + D-Fructose 6-phosphate <=> Orthophosphate + D-Fructose 1,6-bisphosphate (R00764, EC 2.7.1.90). Catalysed by ATP-dependent phosphofructokinase / diphosphate-dependent phosphofructokinase: A4V08_08700, A4V08_15790, A4V08_21590, A4V08_22360, A4V08_22650, A4V08_33810, A4V08_33840.
  2-Oxoadipate <=> Glutaryl-CoA. 2-Oxoadipate + CoA + NAD+ <=> Glutaryl-CoA + CO2 + NADH + H+ (R01933, EC 1.2.1.-). Catalysed by dihydrolipoyl dehydrogenase: A4V08_18425, A4V08_22795.
  Indole <=> L-Tryptophan. L-Serine + Indole <=> L-Tryptophan + H2O (R00674, EC 4.2.1.20). Catalysed by tryptophan synthase alpha chain: A4V08_14680; tryptophan synthase beta chain: A4V08_14685.
  L-Arginine <=> Agmatine. L-Arginine <=> Agmatine + CO2 (R00566, EC 4.1.1.19). Catalysed by arginine decarboxylase: A4V08_16470.
  Agmatine <=> N-Carbamoylputrescine. Agmatine + H2O <=> N-Carbamoylputrescine + Ammonia (R01416, EC 3.5.3.12). Catalysed by agmatine deiminase: A4V08_12370.
  Prephenate <=> 3-(4-Hydroxyphenyl)pyruvate. Prephenate + NAD+ <=> 3-(4-Hydroxyphenyl)pyruvate + CO2 + NADH + H+ (R01728, EC 1.3.1.12). Catalysed by prephenate dehydrogenase: A4V08_04810.
  Isocitrate <=> Oxalosuccinate. Isocitrate + NADP+ <=> Oxalosuccinate + NADPH + H+ (R01899, EC 1.1.1.42). Catalysed by isocitrate dehydrogenase: A4V08_17550.
  Oxalosuccinate <=> 2-Oxoglutarate. Oxalosuccinate <=> 2-Oxoglutarate + CO2 (R00268, EC 1.1.1.42). Catalysed by isocitrate dehydrogenase: A4V08_17550.
  (S)-Malate <=> Fumarate. (S)-Malate <=> Fumarate + H2O (R01082, EC 4.2.1.2). Catalysed by fumarate hydratase subunit alpha: A4V08_17795; fumarate hydratase subunit beta: A4V08_17800; fumarate hydratase, class II: A4V08_00360.
  D-Glucose 1-phosphate <=> alpha-D-Glucose 6-phosphate (R00959, EC 5.4.2.2). Catalysed by phosphoglucomutase: A4V08_21280, A4V08_21515.
  alpha-D-Glucose 6-phosphate <=> beta-D-Glucose 6-phosphate (R02739, EC 5.3.1.9). Catalysed by glucose-6-phosphate isomerase: A4V08_14990.
  beta-D-Glucose 6-phosphate <=> D-Glucono-1,5-lactone 6-phosphate. beta-D-Glucose 6-phosphate + NADP+ <=> D-Glucono-1,5-lactone 6-phosphate + NADPH + H+ (R02736, EC 1.1.1.363, 1.1.1.49). Catalysed by glucose-6-phosphate 1-dehydrogenase: A4V08_13995.
  D-Glucono-1,5-lactone 6-phosphate <=> 6-Phospho-D-gluconate. D-Glucono-1,5-lactone 6-phosphate + H2O <=> 6-Phospho-D-gluconate (R02035, EC 3.1.1.31). Catalysed by 6-phosphogluconolactonase: A4V08_13985, A4V08_18985.
  6-Phospho-D-gluconate <=> D-Ribulose 5-phosphate. 6-Phospho-D-gluconate + NADP+ <=> D-Ribulose 5-phosphate + CO2 + NADPH + H+ (R01528, EC 1.1.1.44). Catalysed by 6-phosphogluconate dehydrogenase: A4V08_13990.
  6-Phospho-D-gluconate <=> D-Ribulose 5-phosphate. 6-Phospho-D-gluconate + NAD+ <=> D-Ribulose 5-phosphate + CO2 + NADH + H+ (R10221, EC 1.1.1.343). Catalysed by 6-phosphogluconate dehydrogenase: A4V08_13990.
  beta-D-Glucose 6-phosphate <=> D-Glucono-1,5-lactone 6-phosphate. beta-D-Glucose 6-phosphate + NAD+ <=> D-Glucono-1,5-lactone 6-phosphate + NADH + H+ (R10907, EC 1.1.1.363). Catalysed by glucose-6-phosphate 1-dehydrogenase: A4V08_13995.
  alpha-D-Glucose 6-phosphate <=> beta-D-Fructose 6-phosphate (R02740, EC 5.3.1.9). Catalysed by glucose-6-phosphate isomerase: A4V08_14990.
  alpha-D-Glucose 6-phosphate <=> D-Fructose 6-phosphate (R13199, EC 5.3.1.9). Catalysed by glucose-6-phosphate isomerase: A4V08_14990.
  D-Glucose 1-phosphate <=> D-Glucose 6-phosphate (R08639, EC 5.4.2.2). Catalysed by phosphoglucomutase: A4V08_21280, A4V08_21515.
  D-Glucose 6-phosphate <=> D-Glucose. ATP + D-Glucose <=> ADP + D-Glucose 6-phosphate (R00299, EC 2.7.1.2). Catalysed by glucokinase: A4V08_02470, A4V08_19865, A4V08_34755.
  D-Glucose 6-phosphate <=> D-Fructose 6-phosphate (R00771, EC 5.3.1.9). Catalysed by glucose-6-phosphate isomerase: A4V08_14990.
  1D-myo-Inositol 3-phosphate <=> myo-Inositol. 1D-myo-Inositol 3-phosphate + H2O <=> myo-Inositol + Orthophosphate (R01187, EC 3.1.3.25). Catalysed by myo-inositol-1(or 4)-monophosphatase: A4V08_00195.
  myo-Inositol <=> 2,4,6/3,5-Pentahydroxycyclohexanone. myo-Inositol + NAD+ <=> 2,4,6/3,5-Pentahydroxycyclohexanone + NADH + H+ (R01183, EC 1.1.1.18). Catalysed by myo-inositol 2-dehydrogenase / D-chiro-inositol 1-dehydrogenase: A4V08_03105.
  Starch <=> D-Glucose 1-phosphate. Starch + Orthophosphate <=> Amylose + D-Glucose 1-phosphate (R02111, EC 2.4.1.1). Catalysed by glycogen phosphorylase: A4V08_05245, A4V08_12170; 4-alpha-glucanotransferase: A4V08_12160, A4V08_26085, A4V08_31485.
  Starch <=> Maltose + Dextrin. Starch <=> Dextrin + Maltose (R02112, EC 3.2.1.133). Catalysed by cyclomaltodextrinase / maltogenic alpha-amylase / neopullulanase: A4V08_15115.
  Maltodextrin <=> Maltose. Maltodextrin + H2O <=> Maltose (R11262, EC 3.2.1.133). Catalysed by cyclomaltodextrinase / maltogenic alpha-amylase / neopullulanase: A4V08_15115.
  L-Homoserine <=> O-Succinyl-L-homoserine. Succinyl-CoA + L-Homoserine <=> CoA + O-Succinyl-L-homoserine (R01777, EC 2.3.1.46). Catalysed by homoserine O-succinyltransferase/O-acetyltransferase: A4V08_32485.
  L-Threonine <=> Glycine. L-Threonine <=> Glycine + Acetaldehyde (R00751, EC 4.1.2.48). Catalysed by threonine aldolase: A4V08_05230, A4V08_14015.
  L-Threonine <=> 2-Oxobutanoate. L-Threonine <=> 2-Oxobutanoate + Ammonia (R00996, EC 4.3.1.19). Catalysed by threonine dehydratase: A4V08_00975.
  Penicillin <=> 6-Aminopenicillanate. Penicillin + H2O <=> Carboxylate + 6-Aminopenicillanate (R02170, EC 3.5.1.11). Catalysed by penicillin V amidase: A4V08_10945.
  Aminofructose 6-phosphate <=> Iminoerythrose 4-phosphate. Aminofructose 6-phosphate + D-Ribose 5-phosphate <=> Iminoerythrose 4-phosphate + Sedoheptulose 7-phosphate (R06590, EC 2.2.1.1). Catalysed by transketolase: A4V08_04275, A4V08_04280, A4V08_09110, A4V08_11800, A4V08_18865, A4V08_18870, A4V08_19605, A4V08_19610, A4V08_21465, A4V08_21475, A4V08_24915, A4V08_24920, A4V08_28595, A4V08_28600.
  AMP <=> ADP. ATP + AMP <=> 2 ADP (R00127, EC 2.7.4.3). Catalysed by adenylate kinase: A4V08_22190.
  IMP <=> 1-(5'-Phosphoribosyl)-5-formamido-4-imidazolecarboxamide. IMP + H2O <=> 1-(5'-Phosphoribosyl)-5-formamido-4-imidazolecarboxamide (R01127, EC 3.5.4.10). Catalysed by phosphoribosylaminoimidazolecarboxamide formyltransferase / IMP cyclohydrolase: A4V08_02390; IMP cyclohydrolase: A4V08_02395.
  IMP <=> Xanthosine 5'-phosphate. IMP + NAD+ + H2O <=> Xanthosine 5'-phosphate + NADH + H+ (R01130, EC 1.1.1.205). Catalysed by IMP dehydrogenase: A4V08_10805, A4V08_26855.
  Xanthosine 5'-phosphate <=> Xanthine. Xanthosine 5'-phosphate + Diphosphate <=> Xanthine + 5-Phospho-alpha-D-ribose 1-diphosphate (R02142, EC 2.4.2.22, 2.4.2.8). Catalysed by hypoxanthine phosphoribosyltransferase: A4V08_15380; xanthine phosphoribosyltransferase: A4V08_20865.
  Xanthosine 5'-phosphate <=> Xanthosine. Xanthosine 5'-phosphate + H2O <=> Xanthosine + Orthophosphate (R02719, EC 3.1.3.5). Catalysed by 5'-nucleotidase: A4V08_03815; 5'-nucleotidase / UDP-sugar diphosphatase: A4V08_17670.
  Xanthosine <=> Xanthine. Xanthosine + Orthophosphate <=> Xanthine + alpha-D-Ribose 1-phosphate (R02297, EC 2.4.2.1). Catalysed by purine-nucleoside phosphorylase: A4V08_19220; purine-nucleoside phosphorylase: A4V08_01700, A4V08_20690.
  L-Asparagine <=> L-Aspartate. ATP + L-Aspartate + Ammonia <=> AMP + Diphosphate + L-Asparagine (R00483, EC 6.3.1.1). Catalysed by aspartate--ammonia ligase: A4V08_08825.
  L-Asparagine <=> L-Aspartate. L-Asparagine + H2O <=> L-Aspartate + Ammonia (R00485, EC 3.5.1.1). Catalysed by L-asparaginase: A4V08_06995.
  L-Asparagine <=> L-Aspartate. ATP + L-Aspartate + L-Glutamine + H2O <=> AMP + Diphosphate + L-Asparagine + L-Glutamate (R00578, EC 6.3.5.4). Catalysed by asparagine synthase (glutamine-hydrolysing): A4V08_33420.
  N-Acetylornithine <=> L-Ornithine. N-Acetylornithine + H2O <=> Acetate + L-Ornithine (R00669, EC 3.5.1.16). Catalysed by acetylornithine deacetylase: A4V08_10595.
  (S)-Lactate <=> Pyruvate. (S)-Lactate + NAD+ <=> Pyruvate + NADH + H+ (R00703, EC 1.1.1.27). Catalysed by L-lactate dehydrogenase: A4V08_26480.
  Ethanol <=> Acetaldehyde. Ethanol + NAD+ <=> Acetaldehyde + NADH + H+ (R00754, EC 1.1.1.1). Catalysed by acetaldehyde dehydrogenase / alcohol dehydrogenase: A4V08_17660.
  5-Phosphoribosylamine <=> 5-Phospho-alpha-D-ribose 1-diphosphate. 5-Phosphoribosylamine + Diphosphate + L-Glutamate <=> L-Glutamine + 5-Phospho-alpha-D-ribose 1-diphosphate + H2O (R01072, EC 2.4.2.14). Catalysed by amidophosphoribosyltransferase: A4V08_34015, A4V08_34275.
  L-Leucine <=> 4-Methyl-2-oxopentanoate. L-Leucine + 2-Oxoglutarate <=> 4-Methyl-2-oxopentanoate + L-Glutamate (R01090, EC 2.6.1.42). Catalysed by branched-chain amino acid aminotransferase: A4V08_13560.
  Butanoyl-CoA <=> Crotonoyl-CoA. Butanoyl-CoA + FAD <=> FADH2 + Crotonoyl-CoA (R01175, EC 1.3.8.1). Catalysed by butyryl-CoA dehydrogenase: A4V08_31455.
  alpha-D-Glucose <=> beta-D-Glucose (R01602, EC 5.1.3.3). Catalysed by aldose 1-epimerase: A4V08_01690.
  beta-D-Glucose <=> beta-D-Glucose 6-phosphate. ATP + beta-D-Glucose <=> ADP + beta-D-Glucose 6-phosphate (R01600, EC 2.7.1.2). Catalysed by glucokinase: A4V08_02470, A4V08_19865, A4V08_34755.
  Apo-[acyl-carrier protein] <=> Acyl-carrier protein. CoA + Apo-[acyl-carrier protein] <=> Adenosine 3',5'-bisphosphate + Acyl-carrier protein (R01625, EC 2.7.8.7). Catalysed by holo-[acyl-carrier protein] synthase: A4V08_34310.
  alpha-D-Glucose <=> alpha-D-Glucose 6-phosphate. ATP + alpha-D-Glucose <=> ADP + alpha-D-Glucose 6-phosphate (R01786, EC 2.7.1.2). Catalysed by glucokinase: A4V08_02470, A4V08_19865, A4V08_34755.
  N-Acetylornithine <=> N-Acetyl-L-glutamate 5-semialdehyde. N-Acetylornithine + 2-Oxoglutarate <=> N-Acetyl-L-glutamate 5-semialdehyde + L-Glutamate (R02283, EC 2.6.1.11). Catalysed by acetylornithine/N-succinyldiaminopimelate aminotransferase: A4V08_09070.
  Bilirubin beta-diglucuronide <=> D-Urobilinogen. Bilirubin beta-diglucuronide + 2 H2O + 3 Reduced acceptor <=> D-Urobilinogen + 2 D-Glucuronate + 3 Acceptor (R04979, EC 3.2.1.31). Catalysed by beta-glucuronidase: A4V08_05670, A4V08_11330.
  Prunasin <=> Mandelonitrile. Prunasin + H2O <=> Mandelonitrile + D-Glucose (R02558, EC 3.2.1.21). Catalysed by beta-glucosidase: A4V08_21260, A4V08_23735, A4V08_23740, A4V08_36015.
  Prunasin <=> Amygdalin. Prunasin + D-Glucose <=> Amygdalin + H2O (R02985, EC 3.2.1.21). Catalysed by beta-glucosidase: A4V08_21260, A4V08_23735, A4V08_23740, A4V08_36015.
  (S)-3-Hydroxybutanoyl-CoA <=> Crotonoyl-CoA. (S)-3-Hydroxybutanoyl-CoA <=> Crotonoyl-CoA + H2O (R03026, EC 4.2.1.150). Catalysed by short-chain-enoyl-CoA hydratase: A4V08_31445.
  (S)-2-Methylbutanoyl-CoA <=> 2-Methylbut-2-enoyl-CoA. (S)-2-Methylbutanoyl-CoA + Acceptor <=> 2-Methylbut-2-enoyl-CoA + Reduced acceptor (R03172, EC 1.3.8.1). Catalysed by butyryl-CoA dehydrogenase: A4V08_31455.
  5-Phosphoribosylamine <=> 5'-Phosphoribosylglycinamide. ATP + 5-Phosphoribosylamine + Glycine <=> ADP + Orthophosphate + 5'-Phosphoribosylglycinamide (R04144, EC 6.3.4.13). Catalysed by phosphoribosylamine---glycine ligase: A4V08_30850.
  5'-Phosphoribosylglycinamide <=> 5'-Phosphoribosyl-N-formylglycinamide. 10-Formyltetrahydrofolate + 5'-Phosphoribosylglycinamide <=> Tetrahydrofolate + 5'-Phosphoribosyl-N-formylglycinamide (R04325, EC 2.1.2.2). Catalysed by phosphoribosylglycinamide formyltransferase 1: A4V08_15875, A4V08_30845.
  5'-Phosphoribosyl-N-formylglycinamide <=> 2-(Formamido)-N1-(5'-phosphoribosyl)acetamidine. ATP + 5'-Phosphoribosyl-N-formylglycinamide + L-Glutamine + H2O <=> ADP + Orthophosphate + 2-(Formamido)-N1-(5'-phosphoribosyl)acetamidine + L-Glutamate (R04463, EC 6.3.5.3). Catalysed by phosphoribosylformylglycinamidine synthase: A4V08_33860.
  2-(Formamido)-N1-(5'-phosphoribosyl)acetamidine <=> Aminoimidazole ribotide. ATP + 2-(Formamido)-N1-(5'-phosphoribosyl)acetamidine <=> ADP + Orthophosphate + Aminoimidazole ribotide (R04208, EC 6.3.3.1). Catalysed by phosphoribosylformylglycinamidine cyclo-ligase: A4V08_30840.
  5-Carboxyamino-1-(5-phospho-D-ribosyl)imidazole <=> 1-(5-Phospho-D-ribosyl)-5-amino-4-imidazolecarboxylate (R07405, EC 5.4.99.18). Catalysed by 5-(carboxyamino)imidazole ribonucleotide mutase: A4V08_30835.
  1-(5-Phospho-D-ribosyl)-5-amino-4-imidazolecarboxylate <=> 1-(5'-Phosphoribosyl)-5-amino-4-(N-succinocarboxamide)-imidazole. ATP + 1-(5-Phospho-D-ribosyl)-5-amino-4-imidazolecarboxylate + L-Aspartate <=> ADP + Orthophosphate + 1-(5'-Phosphoribosyl)-5-amino-4-(N-succinocarboxamide)-imidazole (R04591, EC 6.3.2.6). Catalysed by phosphoribosylaminoimidazole-succinocarboxamide synthase: A4V08_34270.
  1-(5'-Phosphoribosyl)-5-amino-4-(N-succinocarboxamide)-imidazole <=> 1-(5'-Phosphoribosyl)-5-amino-4-imidazolecarboxamide. 1-(5'-Phosphoribosyl)-5-amino-4-(N-succinocarboxamide)-imidazole <=> Fumarate + 1-(5'-Phosphoribosyl)-5-amino-4-imidazolecarboxamide (R04559, EC 4.3.2.2). Catalysed by adenylosuccinate lyase: A4V08_34280.
  1-(5'-Phosphoribosyl)-5-amino-4-imidazolecarboxamide <=> 1-(5'-Phosphoribosyl)-5-formamido-4-imidazolecarboxamide. 10-Formyltetrahydrofolate + 1-(5'-Phosphoribosyl)-5-amino-4-imidazolecarboxamide <=> Tetrahydrofolate + 1-(5'-Phosphoribosyl)-5-formamido-4-imidazolecarboxamide (R04560, EC 2.1.2.3). Catalysed by phosphoribosylaminoimidazolecarboxamide formyltransferase / IMP cyclohydrolase: A4V08_02390.
  Links Sinigrin and Sinigrin-6-phosphate. Sinigrin + Protein N(pi)-phospho-L-histidine <=> Sinigrin-6-phosphate + Protein histidine (R13791, EC 2.7.1.-). Catalysed by beta-glucoside PTS system EIICBA component: A4V08_01020, A4V08_04580, A4V08_04630, A4V08_10445, A4V08_15835, A4V08_27220.
  D-Fructose <=> D-Fructose 6-phosphate. ATP + D-Fructose <=> ADP + D-Fructose 6-phosphate (R00760, EC 2.7.1.4). Catalysed by fructokinase: A4V08_11465, A4V08_34760.
  Sucrose <=> D-Fructose. Sucrose + H2O <=> D-Fructose + D-Glucose (R00801, EC 3.2.1.20, 3.2.1.26). Catalysed by alpha-glucosidase: A4V08_15370, A4V08_18450, A4V08_22780; beta-fructofuranosidase: A4V08_04200, A4V08_25225.
  Enzyme N6-(dihydrolipoyl)lysine + NAD+ <=> Enzyme N6-(lipoyl)lysine + NADH + H+ (R07618, EC 1.8.1.4). Catalysed by dihydrolipoyl dehydrogenase: A4V08_18425, A4V08_22795.
  Sinigrin-6-phosphate + H2O <=> Allyl isothiocyanate + Sulfate + D-Glucose 6-phosphate (R13792, EC 3.2.1.86). Catalysed by 6-phospho-beta-glucosidase: A4V08_01010, A4V08_04625, A4V08_15160, A4V08_15830, A4V08_27215.

Other genes on the map
  A4V08_25705: pyruvate, phosphate dikinase [K01006; EC 2.7.9.1]
  A4V08_01000: phosphate acyltransferase [K03621; EC 2.3.1.274]

The pathway described above: Biosynthesis of secondary metabolites - Lachnoclostridium sp. YL32
KEGG pathway lacy01110

Modules complete in this genome
  Lysine biosynthesis, DAP aminotransferase pathway, aspartate => lysine (M00527)
  Valine/isoleucine biosynthesis, pyruvate => valine / 2-oxobutanoate => isoleucine (M00019)
  Cysteine biosynthesis, serine => cysteine (M00021)
  Tryptophan biosynthesis, chorismate => tryptophan (M00023)
  Histidine biosynthesis, PRPP => histidine (M00026)
  Leucine biosynthesis, 2-oxoisovalerate => 2-oxoisocaproate (M00432)
  dTDP-L-Rha biosynthesis, Glc-1P => dTDP-L-Rha (M00793)
